One subsystem of AGORA2 Escherichia coli TW14425, a genome-scale metabolic model of Escherichia coli TW14425, version 2.01: 12 reactions and 9 genes.

- ATP + 5-Phospho-alpha-D-ribose 1-diphosphate => Diphosphate + 1-(5-Phosphoribosyl)-ATP in the cytosol. ATP phosphoribosyltransferase (EC 2.4.2.17), encoded by 913087.3.3892_1.peg. MetaNetX MNXR68424.
- H2O + 1-(5-Phosphoribosyl)-ATP => H+ + Diphosphate + 1-(5-Phosphoribosyl)-AMP in the cytosol. phosphoribosyl-ATP pyrophosphatase (EC 3.6.1.31), encoded by 913087.3.3885_5_4.peg. MetaNetX MNXR4426.
- H2O + 1-(5-Phosphoribosyl)-AMP => 1-(5-Phosphoribosyl)-5-[(5-phosphoribosylamino)methylideneamino]imidazole-4-carboxamide in the cytosol. phosphoribosyl-AMP cyclohydrolase (EC 3.5.4.19), encoded by 913087.3.3885_5_4.peg. MetaNetX MNXR4424.
- 1-(5-Phosphoribosyl)-5-[(5-phosphoribosylamino)methylideneamino]imidazole-4-carboxamide <=> 5-[(5-phospho-1-deoxyribulos-1-ylamino)methylideneamino]-1-(5-phosphoribosyl)imidazole-4-carboxamide in the cytosol. 1-(5-phosphoribosyl)-5-[(5-phosphoribosylamino)methylideneamino)imidazole-4-carboxamide isomerase (EC 5.3.1.16), encoded by 913087.3.3887_6.peg. MetaNetX MNXR4439.
- L-glutamine + 5-[(5-phospho-1-deoxyribulos-1-ylamino)methylideneamino]-1-(5-phosphoribosyl)imidazole-4-carboxamide => 5-Amino-1-(5-Phospho-D-ribosyl)imidazole-4-carboxamide + D-erythro-1-(Imidazol-4-yl)glycerol 3-phosphate + L-glutamate + H+ in the cytosol. Imidazole-glycerol-3-phosphate synthase (EC 2.4.2.-), encoded by 913087.3.3888_7.peg. MetaNetX MNXR31741.
- D-erythro-1-(Imidazol-4-yl)glycerol 3-phosphate => H2O + 3-(Imidazol-4-yl)-2-oxopropyl phosphate in the cytosol. imidazoleglycerol-phosphate dehydratase (EC 4.2.1.19), encoded by 913087.3.3889_11_8.peg. MetaNetX MNXR3090.
- 2-Oxoglutarate + L-Histidinol phosphate <=> L-glutamate + 3-(Imidazol-4-yl)-2-oxopropyl phosphate in the cytosol. Histidinol-phosphate aminotransferase (EC 2.6.1.9), encoded by 913087.3.3890_9.peg. MetaNetX MNXR31722.
- H2O + L-Histidinol phosphate => L-Histidinol + phosphate in the cytosol. histidinol-phosphatase (EC 3.1.3.15), encoded by 913087.3.3889_11_8.peg. MetaNetX MNXR2969.
- H2O + L-Histidinol + 2 NAD+ => 3 H+ + L-histidine + 2 NADH in the cytosol. histidinol dehydrogenase (EC 1.1.1.23), encoded by 913087.3.3891_15.peg. MetaNetX MNXR2968.
- L-Histidinol + NAD+ <=> H+ + L-Histidinal + NADH in the cytosol. L-histidinol:NAD+ oxidoreductase, encoded by TW14425_RS0119260. MetaNetX MNXR58251.
- H2O + L-Histidinal + NAD+ => 2 H+ + L-histidine + NADH in the cytosol. L-histidinal:NAD+ oxidoreductase, encoded by TW14425_RS0119260. MetaNetX MNXR59227.
- H2O + Indole-3-acetamide => indole-3-acetate + Ammonium in the cytosol. iad[c] amidohydrolase (EC 3.5.1.4), encoded by TW14425_RS0123270. MetaNetX MNXR81679.

Subsystem: Histidine metabolism